One subsystem of 1261063.4 (emmamglass/bacterialvaginosis_interactions), a genome-scale metabolic model of Gardnerella pickettii JCP8017B: 10 reactions and 12 genes.
The model file names no subsystems; reactions are grouped by the subsystem or pathway that their identifiers have in BiGG, VMH, KEGG or MetaCyc, so a group may be only a fragment of its pathway.
The model names genes by KEGG entries, such as frc:KX01_641. These are probably homologs, not this organism's own genes.

- L-Asparagine + H2O → NH3 + L-Aspartate in the cytosol. ASNN (EC 3.5.1.1, 3.5.1.38), encoded by frc:KX01_641.
- Citrulline + ATP + L-Aspartate → L-Argininosuccinate + PPi + AMP + 2 H+ in the cytosol. ARGSS (EC 6.3.4.5), encoded by gvg:HMPREF0421_20588.
- L-Argininosuccinate ⇌ L-Arginine + Fumarate in the cytosol. 2-(Nomega-L-arginino)succinate arginine-lyase (fumarate-forming) (EC 4.3.2.1), encoded by gvg:HMPREF0421_20589.
- 2 H2O + NADP + 1-Pyrroline-5-carboxylate ⇌ NADPH + L-Glutamate + H+ in the cytosol. (S)-1-Pyrroline-5-Carboxylate:Nadp+ Oxidoreductase (EC 1.5.1.12), no gene assigned.
- NADP + 2 L-Glutamate ⇌ NADPH + 2-Oxoglutarate + L-Glutamine + H+ in the cytosol. GOGAT (EC 1.4.1.13), encoded by dtu:Dtur_1068.
- H2O + NADP + L-Glutamate ⇌ NADPH + NH3 + 2-Oxoglutarate + H+ in the cytosol. Glutamate Dehydrogenase 2 (EC 1.4.1.3, 1.4.1.4), encoded by dtu:Dtur_1068.
- 2-Oxoglutarate + L-Alanine ⇌ Pyruvate + L-Glutamate in the cytosol. ALT (EC 2.6.1.2), encoded by gvg:HMPREF0421_20798 or gva:HMPREF0424_1311.
- ATP + NH3 + L-Glutamate → ADP + Phosphate + L-Glutamine + H+ in the cytosol. Glutamate-Ammonia Ligase (EC 6.3.1.2), encoded by gvg:HMPREF0421_20432 or gva:HMPREF0424_1112.
- H2O + L-Glutamine → NH3 + L-Glutamate in the cytosol. GLUN (EC 3.5.1.2, 3.5.1.38, 6.3.5.4), encoded by haxi:HAALTHF_04080n or gvg:HMPREF0421_20758 or gvg:HMPREF0421_20757.
- L-Glutamine + D-fructose-6-phosphate ⇌ D-Glucosamine phosphate + L-Glutamate in the cytosol. Glucosamine--Fructose-6-Phosphate Aminotransferase (Isomerizing) (EC 2.6.1.16), encoded by gvh:HMPREF9231_0647.

Subsystem: Alanine, aspartate and glutamate metabolism